Pentose phosphate pathway in an organism or community that the file does not name
Subsystem of SRR9274770.asm1 (Gibbons-Lab/2021_microbiome_course_data), a genome-scale metabolic model of an organism or community that the file does not name. It holds 15 reactions and 20 genes.
The model file names no subsystems; reactions are grouped by the subsystem or pathway that their identifiers have in BiGG, VMH, KEGG or MetaCyc, so a group may be only a fragment of its pathway.

- D-Glucose 6-phosphate + NADP+ <-> 6-phospho-D-glucono-1,5-lactone + H+ + NADPH in the cytosol. Glucose 6-phosphate dehydrogenase (EC 1.1.1.363, 1.1.1.49), encoded by k79_73_21.
- 6-phospho-D-glucono-1,5-lactone + H2O -> 6-Phospho-D-gluconate + H+ in the cytosol. 6-phosphogluconolactonase (EC 3.1.1.31), encoded by k79_105_62 or k79_234_95 or k79_35_40 or k79_73_20 or k79_73_21.
- 6-Phospho-D-gluconate -> 2-Dehydro-3-deoxy-D-gluconate 6-phosphate + H2O in the cytosol. 6-phosphogluconate dehydratase (EC 4.2.1.12), encoded by k79_35_97.
- 2-Dehydro-3-deoxy-D-gluconate 6-phosphate -> Glyceraldehyde 3-phosphate + Pyruvate in the cytosol. 2-dehydro-3-deoxy-phosphogluconate aldolase (EC 4.1.2.14, 4.1.2.55), no gene assigned.
- Glyceraldehyde 3-phosphate + Sedoheptulose 7-phosphate <-> D-Erythrose 4-phosphate + D-Fructose 6-phosphate in the cytosol. Transaldolase (EC 2.2.1.2), encoded by k79_274_24.
- Sedoheptulose 1,7-bisphosphate <-> Dihydroxyacetone phosphate + D-Erythrose 4-phosphate in the cytosol. Sedoheptulose 1,7-bisphosphate D-glyceraldehyde-3-phosphate-lyase (EC 4.1.2.13), encoded by k79_277_114.
- D-Erythrose 4-phosphate + D-Xylulose 5-phosphate <-> D-Fructose 6-phosphate + Glyceraldehyde 3-phosphate in the cytosol. Transketolase (EC 2.2.1.1), encoded by k79_101_84 or k79_101_85 or k79_277_26 or (k79_101_84 and k79_101_85).
- Alpha-D-Ribose 5-phosphate + D-Xylulose 5-phosphate <-> Glyceraldehyde 3-phosphate + Sedoheptulose 7-phosphate in the cytosol. Transketolase (EC 2.2.1.1), encoded by k79_101_84 or k79_101_85 or k79_277_26 or (k79_101_84 and k79_101_85).
- ATP + Sedoheptulose 7-phosphate -> ADP + H+ + Sedoheptulose 1,7-bisphosphate in the cytosol. Phosphofructokinase (s7p) (EC 2.7.1.11), encoded by k79_35_85 or k79_39_83 or k79_76_6.
- H2O + Sedoheptulose 1,7-bisphosphate -> Phosphate + Sedoheptulose 7-phosphate in the cytosol. Sedoheptulose-bisphosphatase (EC 3.1.3.11, 3.1.3.37), encoded by k79_73_31.
- 6-Phospho-D-gluconate + NADP+ -> CO2 + NADPH + D-Ribulose 5-phosphate in the cytosol. Phosphogluconate dehydrogenase (EC 1.1.1.351, 1.1.1.44), encoded by k79_73_22.
- D-Ribulose 5-phosphate <-> D-Xylulose 5-phosphate in the cytosol. Ribulose 5-phosphate 3-epimerase (EC 5.1.3.1), encoded by k79_46_42.
- Alpha-D-Ribose 5-phosphate <-> D-Ribulose 5-phosphate in the cytosol. Ribose-5-phosphate isomerase (EC 5.3.1.6), encoded by k79_193_3 or k79_277_27.
- D-Glucose 6-phosphate <-> Beta D glucose 6 phosphate in the cytosol. Glucose 6 phosphate isomerase (EC 5.1.3.15, 5.3.1.9), encoded by k79_78_10.
- Beta D glucose 6 phosphate + NADP+ -> 6-phospho-D-glucono-1,5-lactone + H+ + NADPH in the cytosol. Beta-D-Glucose-6-phosphate NADP+ 1-oxoreductase (EC 1.1.1.363, 1.1.1.49), encoded by k79_73_21.

Genes: k79_35_97, k79_277_114, k79_73_21, k79_78_10, k79_73_22, k79_35_85, k79_39_83, k79_76_6, k79_105_62, k79_234_95, k79_35_40, k79_73_20, k79_46_42, k79_193_3, k79_277_27, k79_73_31, k79_274_24, k79_101_84, k79_101_85, k79_277_26